Scerevisiae_iND750 (cnapy-org/metabolic-pathway-maps): Pentose phosphate pathway
Organism: an organism or community that the file does not name
12 reactions.
The model file names no subsystems; reactions are grouped by the subsystem or pathway that their identifiers have in BiGG, VMH, KEGG or MetaCyc, so a group may be only a fragment of its pathway.

- D-Glucose 6-phosphate + NADP+ => 6-phospho-D-glucono-1,5-lactone + H+ + NADPH in the cytosol. glucose 6-phosphate dehydrogenase, no gene assigned.
- 6-phospho-D-glucono-1,5-lactone + H2O => 6-Phospho-D-gluconate + H+ in the cytosol. _6-phosphogluconolactonase (EC 3.1.1.31), no gene assigned.
- 6-Phospho-D-gluconate + NADP+ => CO2 + NADPH + D-Ribulose 5-phosphate in the cytosol. phosphogluconate dehydrogenase (EC 1.1.1.351, 1.1.1.44), no gene assigned.
- D-Ribulose 5-phosphate <=> D-Xylulose 5-phosphate in the cytosol. ribulose 5-phosphate 3-epimerase (EC 5.1.3.1), no gene assigned.
- alpha-D-Ribose 5-phosphate + D-Xylulose 5-phosphate <=> Glyceraldehyde 3-phosphate + Sedoheptulose 7-phosphate in the cytosol. transketolase (EC 2.2.1.1), no gene assigned.
- Glyceraldehyde 3-phosphate + Sedoheptulose 7-phosphate <=> D-Erythrose 4-phosphate + D-Fructose 6-phosphate in the cytosol. transaldolase (EC 2.2.1.2), no gene assigned.
- Sedoheptulose 1,7-bisphosphate <=> Dihydroxyacetone phosphate + D-Erythrose 4-phosphate in the cytosol. Sedoheptulose 1,7-bisphosphate D-glyceraldehyde-3-phosphate-lyase (EC 4.1.2, 4.1.2.13), no gene assigned.
- D-Erythrose 4-phosphate + D-Xylulose 5-phosphate <=> D-Fructose 6-phosphate + Glyceraldehyde 3-phosphate in the cytosol. transketolase (EC 2.2.1.1), no gene assigned.
- ATP + Sedoheptulose 7-phosphate => ADP + H+ + Sedoheptulose 1,7-bisphosphate in the cytosol. phosphofructokinase (s7p) (EC 2.7.1, 2.7.1.11), no gene assigned.
- alpha-D-Ribose 5-phosphate <=> D-Ribulose 5-phosphate in the cytosol. ribose-5-phosphate isomerase (EC 5.3.1.6), no gene assigned.
- D-Glucose 6-phosphate <=> beta-D-glucose 6-phosphate in the cytosol. Glucose-6-phosphate isomerase (EC 5.1.3.15, 5.3.1.9), no gene assigned.
- D-Glucose 6-phosphate + NADP+ => 6-phospho-D-glucono-1,5-lactone + H+ + NADPH in the endoplasmicReticulum. glucose 6-phosphate dehydrogenase, endoplasmic reticulum (EC 1.1.1.363, 1.1.1.49), no gene assigned.